Metabolic pathways - Lawsonia intracellularis N343 (part 4 of 4)
KEGG pathway lir01100
Organism: Lawsonia intracellularis N343 (Prokaryotes > Bacteria > Thermodesulfobacteriota > Lawsonia)
Genes are placed on KEGG's reference pathway by orthology. The organism may not use every step.

[Further reactions]
- 5'-Methylthioadenosine <=> 5'-S-Methyl-5'-thioinosine. 5'-Methylthioadenosine + H2O <=> 5'-S-Methyl-5'-thioinosine + Ammonia (R09660, EC 3.5.4.31). Catalysed by 5-methylthioadenosine/S-adenosylhomocysteine deaminase: LAW_00492.
- GTP <=> Guanosine 3'-diphosphate 5'-triphosphate. ATP + GTP <=> AMP + Guanosine 3'-diphosphate 5'-triphosphate (R00429, EC 2.7.6.5). Catalysed by GTP diphosphokinase / guanosine-3',5'-bis(diphosphate) 3'-diphosphatase: relA (LAW_00172).
- Guanosine 3',5'-bis(diphosphate) <=> GDP. Guanosine 3',5'-bis(diphosphate) + H2O <=> GDP + Diphosphate (R00336, EC 3.1.7.2). Catalysed by GTP diphosphokinase / guanosine-3',5'-bis(diphosphate) 3'-diphosphatase: relA.
- GDP <=> GTP. GTP + Pyruvate <=> GDP + Phosphoenolpyruvate (R00430, EC 2.7.1.40). Catalysed by pyruvate kinase: pyk.
- Xanthosine 5'-phosphate <=> Xanthosine. Xanthosine 5'-phosphate + H2O <=> Xanthosine + Orthophosphate (R02719, EC 3.1.3.5). Catalysed by 5'/3'-nucleotidase: surE; 5'-nucleotidase / UDP-sugar diphosphatase: LAW_01208.
- dGTP <=> dGMP. dGTP + H2O <=> dGMP + Diphosphate (R01855, EC 3.6.1.-). Catalysed by XTP/dITP diphosphohydrolase: LAW_00703.
- Deoxyguanosine <=> dGMP. dGMP + H2O <=> Deoxyguanosine + Orthophosphate (R01968, EC 3.1.3.5). Catalysed by 5'/3'-nucleotidase: surE; 5'-nucleotidase / UDP-sugar diphosphatase: LAW_01208.
- Folinic acid <=> 5,10-Methenyltetrahydrofolate. ATP + Folinic acid + H+ <=> ADP + Orthophosphate + 5,10-Methenyltetrahydrofolate (R02301, EC 6.3.3.2). Catalysed by 5-formyltetrahydrofolate cyclo-ligase: LAW_00796.
- Tetrahydrofolate <=> 10-Formyltetrahydrofolate. L-Methionyl-tRNA + 10-Formyltetrahydrofolate <=> Tetrahydrofolate + N-Formylmethionyl-tRNA (R03940, EC 2.1.2.9). Catalysed by methionyl-tRNA formyltransferase: fmt (LAW_00792).
- Tetrahydrofolate <=> 5,10-Methenyltetrahydrofolate. 5'-Phosphoribosylglycinamide + 5,10-Methenyltetrahydrofolate + H2O <=> 5'-Phosphoribosyl-N-formylglycinamide + Tetrahydrofolate (R04326, EC 2.1.2.2). Catalysed by phosphoribosylglycinamide formyltransferase 1: purN.
- Adenylyl sulfate <=> P1,P4-Bis(5'-adenosyl)tetraphosphate. Adenylyl sulfate + ATP <=> Sulfate + P1,P4-Bis(5'-adenosyl)tetraphosphate (R01618, EC 2.7.7.53). Catalysed by ATP adenylyltransferase: LAW_00244.
- AMP <=> Adenosine. ATP + Adenosine <=> ADP + AMP (R00185, EC 2.7.1.20). Catalysed by adenosine kinase: LAW_00806.
- Adenosine <=> Adenine. Adenosine + Orthophosphate <=> Adenine + alpha-D-Ribose 1-phosphate (R01561, EC 2.4.2.1). Catalysed by purine-nucleoside/S-methyl-5'-thioadenosine phosphorylase / adenosine deaminase: LAW_00795.
- P1,P4-Bis(5'-adenosyl)tetraphosphate <=> ADP. ADP + ATP <=> Orthophosphate + P1,P4-Bis(5'-adenosyl)tetraphosphate (R00126, EC 2.7.7.53). Catalysed by ATP adenylyltransferase: LAW_00244.
- 3',5'-Cyclic AMP <=> AMP. 3',5'-Cyclic AMP + H2O <=> AMP (R00191, EC 3.1.4.53). Catalysed by 3',5'-cyclic-AMP phosphodiesterase: LAW_00074.
- dATP <=> dADP. dATP + Pyruvate <=> dADP + Phosphoenolpyruvate (R01138, EC 2.7.1.40). Catalysed by pyruvate kinase: pyk.
- dADP <=> dAMP. ATP + dAMP <=> ADP + dADP (R01547, EC 2.7.4.3). Catalysed by adenylate kinase: LAW_00328.
- dAMP <=> Deoxyadenosine. dAMP + H2O <=> Deoxyadenosine + Orthophosphate (R02088, EC 3.1.3.5). Catalysed by 5'/3'-nucleotidase: surE; 5'-nucleotidase / UDP-sugar diphosphatase: LAW_01208.
- Dimethylallyl diphosphate <=> tRNA containing 6-isopentenyladenosine. Dimethylallyl diphosphate + tRNA adenine <=> Diphosphate + tRNA containing 6-isopentenyladenosine (R01122, EC 2.5.1.75). Catalysed by tRNA dimethylallyltransferase: miaA (LAW_00290).
- D-Fructose 1-phosphate <=> Glycerone phosphate. D-Fructose 1-phosphate <=> Glycerone phosphate + D-Glyceraldehyde (R02568, EC 4.1.2.13). Catalysed by fructose-bisphosphate aldolase, class II: fba.
- beta-D-Glucose <=> beta-D-Glucose 6-phosphate. ATP + beta-D-Glucose <=> ADP + beta-D-Glucose 6-phosphate (R01600, EC 2.7.1.2). Catalysed by glucokinase: LAW_01117.
- CTP <=> CMP. CTP + H2O <=> CMP + Diphosphate (R00515, EC 3.6.1.-). Catalysed by nucleoside triphosphate pyrophosphatase: maf (LAW_00728).
- CMP <=> Cytidine. CMP + H2O <=> Cytidine + Orthophosphate (R00511, EC 3.1.3.5). Catalysed by 5'/3'-nucleotidase: surE; 5'-nucleotidase / UDP-sugar diphosphatase: LAW_01208.
- CDP <=> CMP. ATP + CMP <=> ADP + CDP (R00512, EC 2.7.4.25). Catalysed by CMP/dCMP kinase: cmk (LAW_00940).
- dUDP <=> dUMP. ATP + dUMP <=> ADP + dUDP (R02098, EC 2.7.4.9). Catalysed by dTMP kinase: tmk.
- dUMP <=> dCMP. dCMP + H2O <=> dUMP + Ammonia (R01663, EC 3.5.4.12). Catalysed by dCMP deaminase: LAW_00158.
- L-Serine <=> 5,10-Methylenetetrahydromethanopterin. L-Serine + 5,6,7,8-Tetrahydromethanopterin <=> 5,10-Methylenetetrahydromethanopterin + Glycine + H2O (R09099, EC 2.1.2.1). Catalysed by glycine hydroxymethyltransferase: glyA.
- Hydroxyproline <=> L-1-Pyrroline-3-hydroxy-5-carboxylate. Hydroxyproline + NAD+ <=> L-1-Pyrroline-3-hydroxy-5-carboxylate + NADH + H+ (R03291, EC 1.5.1.2). Catalysed by pyrroline-5-carboxylate reductase: proC.
- Hydroxyproline <=> L-1-Pyrroline-3-hydroxy-5-carboxylate. Hydroxyproline + NADP+ <=> L-1-Pyrroline-3-hydroxy-5-carboxylate + NADPH + H+ (R03293, EC 1.5.1.2). Catalysed by pyrroline-5-carboxylate reductase: proC.
- alpha-D-Ribose 1-phosphate <=> D-Ribose 5-phosphate (R01057, EC 5.4.2.2). Catalysed by phosphomannomutase / phosphoglucomutase: LAW_00698.
- UMP <=> UTP. UTP + H2O <=> UMP + Diphosphate (R00662, EC 3.6.1.-). Catalysed by nucleoside triphosphate pyrophosphatase: maf.
- UMP <=> Uridine. UMP + H2O <=> Uridine + Orthophosphate (R00963, EC 3.1.3.5). Catalysed by 5'/3'-nucleotidase: surE; 5'-nucleotidase / UDP-sugar diphosphatase: LAW_01208.
- UMP <=> Uracil. UMP + Diphosphate <=> Uracil + 5-Phospho-alpha-D-ribose 1-diphosphate (R00966, EC 2.4.2.9). Catalysed by pyrimidine operon attenuation protein / uracil phosphoribosyltransferase: LAW_00014.
- Riboflavin <=> FMN. FMN + H2O <=> Riboflavin + Orthophosphate (R00548, EC 3.1.3.2). Catalysed by 4-phytase / acid phosphatase: LAW_00452.
- Thiamin diphosphate <=> Thiamin triphosphate. Thiamin diphosphate + ADP <=> Thiamin triphosphate + AMP (R11319, EC 2.7.4.3). Catalysed by adenylate kinase: LAW_00328.
- 2-Polyprenyl-6-methoxy-1,4-benzoquinone <=> 2-Polyprenyl-3-methyl-6-methoxy-1,4-benzoquinone. 2-Polyprenyl-6-methoxy-1,4-benzoquinone + S-Adenosyl-L-methionine <=> 2-Polyprenyl-3-methyl-6-methoxy-1,4-benzoquinone + S-Adenosyl-L-homocysteine (R08774). Catalysed by demethylmenaquinone methyltransferase / 2-methoxy-6-polyprenyl-1,4-benzoquinol methylase: LAW_00016.
- Links Ubiquinol and Ubiquinone. 2 Ubiquinol + Oxygen + 4 H+ <=> 2 Ubiquinone + 2 H2O + 4 H+ (R11325, EC 7.1.1.7). Catalysed by cytochrome bd ubiquinol oxidase subunit I: cyoB (LAW_00284); cytochrome bd ubiquinol oxidase subunit II: cyoA (LAW_00285).
- meso-2,6-Diaminoheptanedioate <=> UDP-N-acetylmuramoyl-L-alanyl-gamma-D-glutamyl-meso-2,6-diaminopimelate. ATP + UDP-N-acetylmuramoyl-L-alanyl-D-glutamate + meso-2,6-Diaminoheptanedioate <=> ADP + Orthophosphate + UDP-N-acetylmuramoyl-L-alanyl-gamma-D-glutamyl-meso-2,6-diaminopimelate (R02788, EC 6.3.2.13). Catalysed by UDP-N-acetylmuramoyl-L-alanyl-D-glutamate--2,6-diaminopimelate ligase: murE (LAW_01141).
- UDP-N-acetylmuramoyl-L-alanyl-gamma-D-glutamyl-meso-2,6-diaminopimelate <=> UDP-N-acetylmuramoyl-L-alanyl-D-glutamyl-6-carboxy-L-lysyl-D-alanyl-D-alanine. ATP + UDP-N-acetylmuramoyl-L-alanyl-gamma-D-glutamyl-meso-2,6-diaminopimelate + D-Alanyl-D-alanine <=> ADP + Orthophosphate + UDP-N-acetylmuramoyl-L-alanyl-D-glutamyl-6-carboxy-L-lysyl-D-alanyl-D-alanine (R04617, EC 6.3.2.10). Catalysed by UDP-N-acetylmuramoyl-tripeptide--D-alanyl-D-alanine ligase: murF (LAW_01142).
- UDP-N-acetylmuramoyl-L-alanyl-D-glutamyl-6-carboxy-L-lysyl-D-alanyl-D-alanine <=> Undecaprenyl-diphospho-N-acetylmuramoyl-L-alanyl-D-glutamyl-meso-2,6-diaminopimeloyl-D-alanyl-D-alanine. UDP-N-acetylmuramoyl-L-alanyl-D-glutamyl-6-carboxy-L-lysyl-D-alanyl-D-alanine + di-trans,poly-cis-Undecaprenyl phosphate <=> UMP + Undecaprenyl-diphospho-N-acetylmuramoyl-L-alanyl-D-glutamyl-meso-2,6-diaminopimeloyl-D-alanyl-D-alanine (R05630, EC 2.7.8.13). Catalysed by phospho-N-acetylmuramoyl-pentapeptide-transferase: mraY (LAW_01143).
- Undecaprenyl-diphospho-N-acetylmuramoyl-L-alanyl-D-glutamyl-meso-2,6-diaminopimeloyl-D-alanyl-D-alanine <=> Undecaprenyl-diphospho-N-acetylmuramoyl-(N-acetylglucosamine)-L-alanyl-D-glutamyl-meso-2,6-diaminopimeloyl-D-alanyl-D-alanine. Undecaprenyl-diphospho-N-acetylmuramoyl-L-alanyl-D-glutamyl-meso-2,6-diaminopimeloyl-D-alanyl-D-alanine + UDP-N-acetyl-alpha-D-glucosamine <=> Undecaprenyl-diphospho-N-acetylmuramoyl-(N-acetylglucosamine)-L-alanyl-D-glutamyl-meso-2,6-diaminopimeloyl-D-alanyl-D-alanine + UDP (R05032, EC 2.4.1.227). Catalysed by UDP-N-acetylglucosamine--N-acetylmuramyl-(pentapeptide) pyrophosphoryl-undecaprenol N-acetylglucosamine transferase: murG (LAW_01146).
- L-Formylkynurenine <=> Formylanthranilate. L-Formylkynurenine + H2O <=> Formylanthranilate + L-Alanine (R03936, EC 3.7.1.3). Catalysed by kynureninase: LAW_00431.
- Anthranilate <=> L-Kynurenine. L-Kynurenine + H2O <=> Anthranilate + L-Alanine (R00987, EC 3.7.1.3). Catalysed by kynureninase: LAW_00431.
- 3-Hydroxyanthranilate <=> Cinnavalininate. 2 3-Hydroxyanthranilate + 4 Oxygen <=> Cinnavalininate + 2 Superoxide + 2 Hydrogen peroxide + 2 H+ (R02670, EC 1.11.1.6). Catalysed by catalase: katE (LAW_00872).
- Nicotinate D-ribonucleotide <=> Nicotinate D-ribonucleoside. Nicotinate D-ribonucleotide + H2O <=> Nicotinate D-ribonucleoside + Orthophosphate (R03346, EC 3.1.3.5). Catalysed by 5'/3'-nucleotidase: surE; 5'-nucleotidase / UDP-sugar diphosphatase: LAW_01208.
- NAD+ <=> NADP+. ATP + NAD+ <=> ADP + NADP+ (R00104, EC 2.7.1.23). Catalysed by NAD+ kinase: LAW_01046.
- dGDP <=> dGTP. dGTP + Pyruvate <=> dGDP + Phosphoenolpyruvate (R01858, EC 2.7.1.40). Catalysed by pyruvate kinase: pyk.
- dGDP <=> dGMP. ATP + dGMP <=> ADP + dGDP (R02090, EC 2.7.4.8). Catalysed by guanylate kinase: gmk.
- dCDP <=> dCMP. ATP + dCMP <=> ADP + dCDP (R01665, EC 2.7.4.25). Catalysed by CMP/dCMP kinase: cmk.
- L-Alanine <=> D-Alanine (R00401, EC 5.1.1.1). Catalysed by alanine racemase: LAW_00033.
- Indole <=> L-Tryptophan. L-Serine + Indole <=> L-Tryptophan + H2O (R00674, EC 4.2.1.20). Catalysed by tryptophan synthase alpha chain: trpA; tryptophan synthase beta chain: trpB.
- dTTP <=> dTMP. dTTP + H2O <=> dTMP + Diphosphate (R11323, EC 3.6.1.-). Catalysed by nucleoside triphosphate pyrophosphatase: maf.
- Thymidine <=> dTMP. dTMP + H2O <=> Thymidine + Orthophosphate (R01569, EC 3.1.3.5). Catalysed by 5'/3'-nucleotidase: surE; 5'-nucleotidase / UDP-sugar diphosphatase: LAW_01208.
- 7,8-Diaminononanoate <=> 8-Amino-7-(carboxyamino)nonanoate. 7,8-Diaminononanoate + CO2 <=> 8-Amino-7-(carboxyamino)nonanoate (R12933, EC 6.3.3.3). Catalysed by dethiobiotin synthetase: bioD.
- Biotin <=> Biotinyl-5'-AMP. ATP + Biotin <=> Diphosphate + Biotinyl-5'-AMP (R01074, EC 6.3.4.15). Catalysed by BirA family transcriptional regulator, biotin operon repressor / biotin---[acetyl-CoA-carboxylase] ligase: LAW_00025.
- Biotinyl-5'-AMP <=> Holo-[carboxylase]. Biotinyl-5'-AMP + Apo-[carboxylase] <=> AMP + Holo-[carboxylase] (R05145, EC 6.3.4.15). Catalysed by BirA family transcriptional regulator, biotin operon repressor / biotin---[acetyl-CoA-carboxylase] ligase: LAW_00025.
- HCO3- <=> CO2. HCO3- + H+ <=> CO2 + H2O (R10092, EC 4.2.1.1). Catalysed by carbonic anhydrase: cynT (LAW_00481).
- Starch <=> Dextrin. Starch <=> Dextrin + Maltose (R02112, EC 3.2.1.1). Catalysed by alpha-amylase: LAW_00343.
- Maltodextrin <=> Maltose. Maltodextrin + H2O <=> Maltose (R11262, EC 3.2.1.1). Catalysed by alpha-amylase: LAW_00343.
- S-Adenosyl-L-homocysteine <=> S-Inosyl-L-homocysteine. S-Adenosyl-L-homocysteine + H2O <=> S-Inosyl-L-homocysteine + Ammonia (R00193, EC 3.5.4.28). Catalysed by 5-methylthioadenosine/S-adenosylhomocysteine deaminase: LAW_00492.
- Propanoate <=> Propanoyl phosphate. ATP + Propanoate <=> ADP + Propanoyl phosphate (R01353, EC 2.7.2.1). Catalysed by acetate kinase: ackA.
- D-Tagatose 6-phosphate <=> D-Tagatose 1,6-bisphosphate. D-Tagatose 6-phosphate + ATP <=> D-Tagatose 1,6-bisphosphate + ADP (R03236, EC 2.7.1.11). Catalysed by 6-phosphofructokinase 1: LAW_00051.
- D-Tagatose 6-phosphate <=> D-Tagatose 1,6-bisphosphate. CTP + D-Tagatose 6-phosphate <=> CDP + D-Tagatose 1,6-bisphosphate (R03237, EC 2.7.1.11). Catalysed by 6-phosphofructokinase 1: LAW_00051.
- D-Tagatose 6-phosphate <=> D-Tagatose 1,6-bisphosphate. UTP + D-Tagatose 6-phosphate <=> UDP + D-Tagatose 1,6-bisphosphate (R03238, EC 2.7.1.11). Catalysed by 6-phosphofructokinase 1: LAW_00051.
- D-Tagatose 6-phosphate <=> D-Tagatose 1,6-bisphosphate. ITP + D-Tagatose 6-phosphate <=> IDP + D-Tagatose 1,6-bisphosphate (R03239, EC 2.7.1.11). Catalysed by 6-phosphofructokinase 1: LAW_00051.
- 3'-Phosphoadenylyl sulfate <=> Adenylyl sulfate. 3'-Phosphoadenylyl sulfate + H2O <=> Adenylyl sulfate + Orthophosphate (R00508, EC 3.1.3.7). Catalysed by bifunctional oligoribonuclease and PAP phosphatase NrnA: LAW_00552.
- sn-Glycerol 3-phosphate <=> Glycerone phosphate. sn-Glycerol 3-phosphate + NAD+ <=> Glycerone phosphate + NADH + H+ (R00842, EC 1.1.1.94). Catalysed by glycerol-3-phosphate dehydrogenase (NAD(P)+): gpsA (LAW_00858).
- sn-Glycerol 3-phosphate <=> Glycerone phosphate. sn-Glycerol 3-phosphate + NADP+ <=> Glycerone phosphate + NADPH + H+ (R00844, EC 1.1.1.94). Catalysed by glycerol-3-phosphate dehydrogenase (NAD(P)+): gpsA.
- sn-Glycerol 3-phosphate <=> Glycerone phosphate. sn-Glycerol 3-phosphate + FAD <=> Glycerone phosphate + FADH2 (R00848, EC 1.1.5.3). Catalysed by glycerol-3-phosphate dehydrogenase: glpA (LAW_01127); glycerol-3-phosphate dehydrogenase subunit B: glpB (LAW_01126); glycerol-3-phosphate dehydrogenase subunit C: glpC (LAW_01125).
- sn-Glycerol 3-phosphate <=> 1-Acyl-sn-glycerol 3-phosphate. Acyl phosphate + sn-Glycerol 3-phosphate <=> 1-Acyl-sn-glycerol 3-phosphate + Orthophosphate (R12241, EC 2.3.1.275). Catalysed by acyl phosphate:glycerol-3-phosphate acyltransferase: LAW_00201.
- 1,2-Diacyl-sn-glycerol <=> Phosphatidate. ATP + 1,2-Diacyl-sn-glycerol <=> ADP + Phosphatidate (R02240, EC 2.7.1.107). Catalysed by diacylglycerol kinase (ATP): LAW_00100.
- Phytic acid <=> Inositol 1,2,3,5,6-pentakisphosphate. Phytic acid + H2O <=> Inositol 1,2,3,5,6-pentakisphosphate + Orthophosphate (R03372, EC 3.1.3.26). Catalysed by 4-phytase / acid phosphatase: LAW_00452.
- CDP-diacylglycerol <=> Phosphatidylglycerophosphate. CDP-diacylglycerol + sn-Glycerol 3-phosphate <=> CMP + Phosphatidylglycerophosphate (R01801, EC 2.7.8.5). Catalysed by CDP-diacylglycerol---glycerol-3-phosphate 3-phosphatidyltransferase: pgsA (LAW_00388).
- Phosphatidylglycerophosphate <=> Phosphatidylglycerol. Phosphatidylglycerophosphate + H2O <=> Phosphatidylglycerol + Orthophosphate (R02029, EC 3.1.3.27). Catalysed by phosphatidylglycerophosphatase A: pgpA (LAW_00582).
- Cardiolipin <=> Phosphatidylglycerol. 2 Phosphatidylglycerol <=> Cardiolipin + Glycerol (R07390, EC 2.7.8.-). Catalysed by cardiolipin synthase A/B: cls (LAW_00612).
- D-Glucose 6-phosphate <=> D-Glucose. ATP + D-Glucose <=> ADP + D-Glucose 6-phosphate (R00299, EC 2.7.1.2). Catalysed by glucokinase: LAW_01117.
- D-Glucose 6-phosphate <=> D-Fructose 6-phosphate (R00771, EC 5.3.1.9). Catalysed by glucose-6-phosphate isomerase: pgi.
- Cys-Gly <=> Glycine + L-Cysteine. Cys-Gly + H2O <=> L-Cysteine + Glycine (R00899, EC 3.4.11.1). Catalysed by leucyl aminopeptidase: pepA (LAW_00712).
- R-S-Cysteinylglycine <=> S-Substituted L-cysteine. R-S-Cysteinylglycine + H2O <=> S-Substituted L-cysteine + Glycine (R04951, EC 3.4.11.1). Catalysed by leucyl aminopeptidase: pepA.
- Nitroalkane <=> Nitrite. Ethylnitronate + Oxygen + Reduced FMN <=> Acetaldehyde + Nitrite + FMN + H2O (R00025, EC 1.13.12.16). Catalysed by nitronate monooxygenase: LAW_01116.
- 4-Hydroxy-2-oxoglutarate <=> Glyoxylate. 4-Hydroxy-2-oxoglutarate <=> Pyruvate + Glyoxylate (R00470, EC 4.1.3.16). Catalysed by 4-hydroxy-2-oxoglutarate aldolase: dapA_1.
- L-Asparagine <=> L-Aspartate. ATP + L-Aspartate + L-Glutamine + H2O <=> AMP + Diphosphate + L-Asparagine + L-Glutamate (R00578, EC 6.3.5.4). Catalysed by asparagine synthase (glutamine-hydrolysing): asnB (LAW_20008).
- ITP <=> IMP. ITP + H2O <=> IMP + Diphosphate (R00720, EC 3.6.1.66). Catalysed by XTP/dITP diphosphohydrolase: LAW_00703.
- ITP <=> IDP. ATP + IDP <=> ADP + ITP (R00722, EC 2.7.4.6). Catalysed by nucleoside-diphosphate kinase: ndk.
- Acyl-[acyl-carrier protein] <=> trans-2,3-Dehydroacyl-[acyl-carrier protein]. Acyl-[acyl-carrier protein] + NADP+ <=> trans-2,3-Dehydroacyl-[acyl-carrier protein] + NADPH + H+ (R01404, EC 1.3.1.10). Catalysed by enoyl-[acyl-carrier protein] reductase I: fabI.
- Deoxycytidine <=> dCMP. dCMP + H2O <=> Deoxycytidine + Orthophosphate (R01664, EC 3.1.3.5). Catalysed by 5'/3'-nucleotidase: surE; 5'-nucleotidase / UDP-sugar diphosphatase: LAW_01208.
- (R)-S-Lactoylglutathione <=> (R)-Lactate. (R)-S-Lactoylglutathione + H2O <=> Glutathione + (R)-Lactate (R01736, EC 3.1.2.6). Catalysed by hydroxyacylglutathione hydrolase: LAW_00678.
- Nicotinamide-beta-riboside <=> Nicotinamide D-ribonucleotide. Nicotinamide D-ribonucleotide + H2O <=> Nicotinamide-beta-riboside + Orthophosphate (R02323, EC 3.1.3.5). Catalysed by 5'/3'-nucleotidase: surE; 5'-nucleotidase / UDP-sugar diphosphatase: LAW_01208.
- Nicotinamide D-ribonucleotide <=> NAD+. ATP + Nicotinamide D-ribonucleotide <=> Diphosphate + NAD+ (R00137, EC 2.7.7.18). Catalysed by nicotinate-nucleotide adenylyltransferase: LAW_00061.
- Deoxyuridine <=> dUMP. dUMP + H2O <=> Deoxyuridine + Orthophosphate (R02102, EC 3.1.3.5). Catalysed by 5'/3'-nucleotidase: surE; 5'-nucleotidase / UDP-sugar diphosphatase: LAW_01208.
- beta-D-Fructose 6-phosphate <=> alpha-D-Glucose 6-phosphate. alpha-D-Glucose 6-phosphate <=> beta-D-Fructose 6-phosphate (R02740, EC 5.3.1.9). Catalysed by glucose-6-phosphate isomerase: pgi.
- 3-Oxoacyl-[acyl-carrier protein] <=> (3R)-3-Hydroxyacyl-[acyl-carrier protein]. (3R)-3-Hydroxyacyl-[acyl-carrier protein] + NADP+ <=> 3-Oxoacyl-[acyl-carrier protein] + NADPH + H+ (R02767, EC 1.1.1.100). Catalysed by 3-oxoacyl-[acyl-carrier protein] reductase: fabG, LAW_00435.
- (3R)-3-Hydroxyacyl-[acyl-carrier protein] <=> trans-2,3-Dehydroacyl-[acyl-carrier protein]. (3R)-3-Hydroxyacyl-[acyl-carrier protein] <=> trans-2,3-Dehydroacyl-[acyl-carrier protein] + H2O (R10208, EC 4.2.1.59). Catalysed by 3-hydroxyacyl-[acyl-carrier-protein] dehydratase: fabZ.
- UDP-N-acetylmuramoyl-L-alanine <=> UDP-N-acetylmuramoyl-L-alanyl-D-glutamate. ATP + UDP-N-acetylmuramoyl-L-alanine + D-Glutamate <=> ADP + Orthophosphate + UDP-N-acetylmuramoyl-L-alanyl-D-glutamate (R02783, EC 6.3.2.9). Catalysed by UDP-N-acetylmuramoylalanine--D-glutamate ligase: murD (LAW_01144).
- UDP-N-acetylmuramoyl-L-alanyl-gamma-D-glutamyl-L-lysine <=> UDPMurNAc(oyl-L-Ala-D-gamma-Glu-L-Lys-D-Ala-D-Ala). ATP + UDP-N-acetylmuramoyl-L-alanyl-gamma-D-glutamyl-L-lysine + D-Alanyl-D-alanine <=> ADP + Orthophosphate + UDPMurNAc(oyl-L-Ala-D-gamma-Glu-L-Lys-D-Ala-D-Ala) (R04573, EC 6.3.2.10). Catalysed by UDP-N-acetylmuramoyl-tripeptide--D-alanyl-D-alanine ligase: murF.
- UDPMurNAc(oyl-L-Ala-D-gamma-Glu-L-Lys-D-Ala-D-Ala) <=> MurAc(oyl-L-Ala-D-gamma-Glu-L-Lys-D-Ala-D-Ala)-diphospho-undecaprenol. UDPMurNAc(oyl-L-Ala-D-gamma-Glu-L-Lys-D-Ala-D-Ala) + di-trans,poly-cis-Undecaprenyl phosphate <=> UMP + MurAc(oyl-L-Ala-D-gamma-Glu-L-Lys-D-Ala-D-Ala)-diphospho-undecaprenol (R05629, EC 2.7.8.13). Catalysed by phospho-N-acetylmuramoyl-pentapeptide-transferase: mraY.
- MurAc(oyl-L-Ala-D-gamma-Glu-L-Lys-D-Ala-D-Ala)-diphospho-undecaprenol <=> Undecaprenyl-diphospho-N-acetylmuramoyl-(N-acetylglucosamine)-L-alanyl-gamma-D-glutamyl-L-lysyl-D-alanyl-D-alanine. MurAc(oyl-L-Ala-D-gamma-Glu-L-Lys-D-Ala-D-Ala)-diphospho-undecaprenol + UDP-N-acetyl-alpha-D-glucosamine <=> Undecaprenyl-diphospho-N-acetylmuramoyl-(N-acetylglucosamine)-L-alanyl-gamma-D-glutamyl-L-lysyl-D-alanyl-D-alanine + UDP (R05662, EC 2.4.1.227). Catalysed by UDP-N-acetylglucosamine--N-acetylmuramyl-(pentapeptide) pyrophosphoryl-undecaprenol N-acetylglucosamine transferase: murG.
- XTP <=> Xanthosine 5'-phosphate. XTP + H2O <=> Xanthosine 5'-phosphate + Diphosphate (R02720, EC 3.6.1.66). Catalysed by XTP/dITP diphosphohydrolase: LAW_00703.
- Pantetheine <=> Pantetheine 4'-phosphate. ATP + Pantetheine <=> ADP + Pantetheine 4'-phosphate (R02971, EC 2.7.1.33). Catalysed by type III pantothenate kinase: LAW_00089.
- UDP-N-acetylmuramoyl-L-alanine <=> UDP-N-acetylmuramate. ATP + UDP-N-acetylmuramate + L-Alanine <=> ADP + Orthophosphate + UDP-N-acetylmuramoyl-L-alanine (R03193, EC 6.3.2.8). Catalysed by UDP-N-acetylmuramate--alanine ligase: murC (LAW_01147).
- 3'-AMP <=> Adenosine. 3'-AMP + H2O <=> Adenosine + Orthophosphate (R01562, EC 3.1.3.6). Catalysed by 5'/3'-nucleotidase: surE.
- 3'-UMP <=> Uridine. 3'-UMP + H2O <=> Uridine + Orthophosphate (R01877, EC 3.1.3.6). Catalysed by 5'/3'-nucleotidase: surE.
- Carbamate <=> Carbamoyl phosphate. ATP + Carbamate <=> ADP + Carbamoyl phosphate (R01395, EC 6.3.5.5). Catalysed by carbamoyl-phosphate synthase large subunit: carB; carbamoyl-phosphate synthase small subunit: carA.
- D-Allose 6-phosphate <=> D-Allulose 6-phosphate (R09030, EC 5.3.1.6). Catalysed by ribose 5-phosphate isomerase B: rpiB.
- Selenophosphoric acid <=> L-Selenocysteinyl-tRNA(Sec). L-Seryl-tRNA(Sec) + Selenophosphoric acid <=> L-Selenocysteinyl-tRNA(Sec) + Orthophosphate (R08219, EC 2.9.1.1). Catalysed by L-seryl-tRNA(Ser) seleniumtransferase: selA (LAW_00131).
- Glutaminyl-tRNA <=> L-Glutamine. ATP + L-Glutamine + tRNA(Gln) <=> AMP + Diphosphate + Glutaminyl-tRNA (R03652, EC 6.1.1.18). Catalysed by glutaminyl-tRNA synthetase: glnS (LAW_00507).
- Glutaminyl-tRNA <=> L-Glutamyl-tRNA(Gln). Glutaminyl-tRNA + L-Glutamate + Orthophosphate + ADP <=> L-Glutamyl-tRNA(Gln) + L-Glutamine + ATP + H2O (R03905, EC 6.3.5.7). Catalysed by aspartyl-tRNA(Asn)/glutamyl-tRNA(Gln) amidotransferase subunit A: gatA (LAW_00914); aspartyl-tRNA(Asn)/glutamyl-tRNA(Gln) amidotransferase subunit B: gatB (LAW_01044); aspartyl-tRNA(Asn)/glutamyl-tRNA(Gln) amidotransferase subunit C: gatC (LAW_00915).
- 3'-CMP <=> Cytidine. 3'-CMP + H2O <=> Cytidine + Orthophosphate (R02370, EC 3.1.3.6). Catalysed by 5'/3'-nucleotidase: surE.
- L-Selenomethionine <=> Selenomethionyl-tRNA(Met). ATP + L-Selenomethionine + tRNA(Met) <=> AMP + Diphosphate + Selenomethionyl-tRNA(Met) (R04773, EC 6.1.1.10). Catalysed by methionyl-tRNA synthetase: metG (LAW_01220).
- Guanosine 3'-phosphate <=> Guanosine. Guanosine 3'-phosphate + H2O <=> Guanosine + Orthophosphate (R02148, EC 3.1.3.6). Catalysed by 5'/3'-nucleotidase: surE.
- (S)-2-Aminobutanoate <=> 2-Oxobutanoate. (S)-2-Aminobutanoate + 2-Oxoglutarate <=> 2-Oxobutanoate + L-Glutamate (R10991, EC 2.6.1.42). Catalysed by branched-chain amino acid aminotransferase: ilvE, LAW_00983.
- H. pylori KDO2-lipid IVA <=> Stearoyl-KDO2-lipid IVA. Octadecanoyl-[acyl-carrier protein] + H. pylori KDO2-lipid IVA <=> Stearoyl-KDO2-lipid IVA + Acyl-carrier protein (R12193, EC 2.3.1.-). Catalysed by Kdo2-lipid IVA lauroyltransferase/acyltransferase: htrB.
- Acyl-[acyl-carrier protein] <=> Acyl phosphate. Acyl-[acyl-carrier protein] + Orthophosphate <=> Acyl phosphate + Acyl-carrier protein (R12240, EC 2.3.1.274). Catalysed by phosphate acyltransferase: plsX (LAW_00164).
- Acyl-[acyl-carrier protein] + Malonyl-[acyl-carrier protein] <=> 3-Oxoacyl-[acyl-carrier protein] + CO2 + Acyl-carrier protein (R02768, EC 2.3.1.179). Catalysed by 3-oxoacyl-[acyl-carrier-protein] synthase II: LAW_00160.

[Other genes on the map]
- atpB (LAW_01097): ATP synthase F0 subunit A [K02108]
- atpF (LAW_00414): F0F1-type ATP synthase, subunit b [K02109]
- atpE (LAW_01098): ATP synthase F0 subunit C [K02110]
- atpA (LAW_00416): F0F1 ATP synthase subunit alpha [K02111; EC 7.1.2.2, 7.2.2.1]
- atpD (LAW_00418): F0F1 ATP synthase subunit beta [K02112; EC 7.1.2.2, 7.2.2.1]
- atpH (LAW_00415): F0F1 ATP synthase subunit delta [K02113]
- atpC (LAW_00419): F0F1 ATP synthase subunit epsilon [K02114]
- atpG (LAW_00417): F0F1 ATP synthase subunit gamma [K02115]
- LAW_00724: glycosyltransferase [K02843; EC 2.4.99.24]
- LAW_00876: glycosyltransferase [K02844; EC 2.4.1.-]
- LAW_01140: penicillin binding transpeptidase domain-containing protein [K03587; EC 3.4.16.4]
- LAW_00360: penicillin-binding protein [K05366; EC 2.4.99.28, 3.4.16.4]
- LAW_00410: penicillin-binding protein 2 [K05515; EC 3.4.16.4]

[Modules complete in this genome]
- Lysine biosynthesis, DAP aminotransferase pathway, aspartate => lysine (M00527)
- C10-C20 isoprenoid biosynthesis, bacteria (M00364)
- Ornithine biosynthesis, glutamate => ornithine (M00028)
- Adenine ribonucleotide biosynthesis, IMP => ADP,ATP (M00049)
- Guanine ribonucleotide biosynthesis, IMP => GDP,GTP (M00050)
- Pyrimidine ribonucleotide biosynthesis, UMP => UDP/UTP,CDP/CTP (M00052)
- Deoxyribonucleotide biosynthesis, ADP/GDP/CDP/UDP => dATP/dGTP/dCTP/dUTP (M00053)
- CMP-KDO biosynthesis, ribulose-5P => CMP-KDO (M00063)
- ADP-LDmanHep biosynthesis, sedoheptulose-7P => ADP-LDmanHep (M00064)
- C1-unit interconversion, prokaryotes (M00140)
- Glycolysis, core module involving three-carbon compounds (M00002)
- PRPP biosynthesis, ribose-5P => PRPP (M00005)
- Glycolysis (Embden-Meyerhof pathway), glucose => pyruvate (M00001)
- NAD biosynthesis, aspartate => quinolinate => NAD (M00115)
- Pentose phosphate pathway, non-oxidative phase, fructose-6P => ribose-5P (M00007)
- Biotin biosynthesis, pimeloyl-ACP/CoA => biotin (M00123)
- C5 isoprenoid biosynthesis, non-mevalonate pathway (M00096)
- UDP-Glc biosynthesis, Glc => UDP-Glc (M00549)
- Pimeloyl-ACP biosynthesis, BioC-BioH pathway, malonyl-ACP => pimeloyl-ACP (M00572)
- F-type ATPase, prokaryotes and chloroplasts (M00157)
- Phosphate acetyltransferase-acetate kinase pathway, acetyl-CoA => acetate (M00579)
- Fatty acid biosynthesis, elongation (M00083)
- Pyruvate oxidation, pyruvate => acetyl-CoA (M00307)
- Phosphatidylethanolamine (PE) biosynthesis, PA => PS => PE (M00093)
- Arginine biosynthesis, ornithine => arginine (M00844)
- Heme biosynthesis, archaea, siroheme => heme (M00847)
- dTDP-L-Rha biosynthesis, Glc-1P => dTDP-L-Rha (M00793)
- Pyrimidine deoxyribonucleotide biosynthesis, UDP => dTTP (M00938)
- UDP-GlcNAc biosynthesis, prokaryotes, Fru-6P => UDP-GlcNAc (M00909)
- UDP-MurNAc biosynthesis, Fru-6P => UDP-MurNAc (M00995)
- GDP-L-Fuc biosynthesis, GDP-Man => GDP-L-Fuc (M01016)
- PreQ1 biosynthesis, GTP => 7-Aminomethyl-7-deazaguanine (M00988)
- UDP-GlcA/GalA biosynthesis, UDP-Glc => UDP-GlcA => UDP-GalA (M00999)
- GDP-Man biosynthesis, Fru-6P => GDP-Man (M01000)
